AGORA 1.03 Pseudomonas stutzeri DSM 4166: Miscellaneous
Organism: Pseudomonas stutzeri DSM 4166
3 reactions and 8 genes.

1. Carboxylic Acid Dissociation (H2CO3D)
   carbon dioxide + Water ⇌ proton + Bicarbonate  (cytosol)
   Genes: g.3863.peg.2191 or g.3863.peg.3492 or g.3863.peg.1063

2. Inorganic Triphosphatase (PPA2), EC 3.6.1.25
   Water + triphosphate(5-) → proton + hydrogenphosphate + Diphosphate  (cytosol)

3. Peroxidase (Multiple Substrates) (PRDX), EC 1.11.1.21, 1.11.1.6, 1.11.1.7
   Hydrogen peroxide + methanol → formaldehyde + 2 Water  (cytosol)
   Genes: (g.3863.peg.400 or g.3863.peg.4060 or g.3863.peg.2368 or g.3863.peg.3345 or g.3863.peg.180) or g.3863.peg.180